One subsystem of AGORA2 Staphylococcus aureus subsp aureus Mu50 omega, a genome-scale metabolic model of Staphylococcus aureus subsp aureus Mu50 omega, version 2.01: 10 reactions and 9 genes.

1. 5aizc decarboxylase, EC 4.1.1.21
   5-amino-1-(5-phospho-D-ribosyl)imidazole-4-carboxylate + proton -> 5-amino-1-(5-phospho-D-ribosyl)imidazole + Carbon dioxide  (cytosol)
   Genes: (C59_RS05680 and C59_RS05675) or C59_RS05680 or C59_RS05675

2. adenosine hydrolase, EC 3.2.2.8
   Adenosine + Water -> Adenine + D-ribose  (cytosol)
   Genes: C59_RS01260

3. Purine-Nucleoside Phosphorylase (Deoxyadenosine), EC 2.4.2.1
   2-deoxyadenosine + hydrogenphosphate <-> 2-Deoxy-D-ribose 1-phosphate + Adenine  (cytosol)
   Genes: C59_RS00695 or C59_RS11755

4. Purine-Nucleoside Phosphorylase (Deoxyguanosine), EC 2.4.2.1, 2.4.2.4
   Deoxyguanosine + hydrogenphosphate <-> 2-Deoxy-D-ribose 1-phosphate + Guanine  (cytosol)
   Genes: C59_RS00695 or C59_RS11755

5. Purine-Nucleoside Phosphorylase (Deoxyinosine), EC 2.4.2.1, 2.4.2.4
   Deoxyinosine + hydrogenphosphate <-> 2-Deoxy-D-ribose 1-phosphate + Hypoxanthine  (cytosol)
   Genes: C59_RS00695 or C59_RS11755

6. Purine-Nucleoside Phosphorylase (Inosine), EC 2.4.2.1, 2.4.2.15
   Inosine + hydrogenphosphate <-> Hypoxanthine + alpha-D-Ribose 1-phosphate  (cytosol)
   Genes: C59_RS00695 or C59_RS11755

7. Purine-Nucleoside Phosphorylase (Guanosine), EC 2.4.2.1, 2.4.2.15
   Guanosine + hydrogenphosphate <-> Guanine + alpha-D-Ribose 1-phosphate  (cytosol)
   Genes: C59_RS00695 or C59_RS11755

8. 5-Nucleotidase (IMP), EC 3.1.3.5, 3.1.3.99
   Water + IMP -> Inosine + hydrogenphosphate  (cytosol)
   Genes: C59_RS00125

9. xanthine phosphoribosyltransferase, EC 2.4.2.22, 2.4.2.8
   5-Phospho-alpha-D-ribose 1-diphosphate + Xanthine -> Diphosphate + Xanthosine 5-phosphate  (cytosol)
   Genes: 585891.3.393.peg

10. Xanthine phosphoribosyltransferase, reversible, EC 2.4.2.22, 2.4.2.8
   Diphosphate + Xanthosine 5-phosphate <-> 5-Phospho-alpha-D-ribose 1-diphosphate + Xanthine  (cytosol)
   Genes: C59_RS02695 or C59_RS02025

Genes: C59_RS05680, C59_RS05675, C59_RS01260, C59_RS00125, C59_RS00695, C59_RS11755, 585891.3.393.peg, C59_RS02695, C59_RS02025

Subsystem: Purine catabolism